2014_09_11_model (marichards/methanococcus): genome-scale metabolic model of an organism or community that the file does not name
File 2014_09_11_model.mat in the GitHub repository marichards/methanococcus.
M_maripaludis_probanno.xml

The model has 744 reactions, 742 metabolites and 471 genes. Metabolites by compartment: cytosol 699, extracellular space 43.
The model file names no subsystems; reactions are grouped by the subsystem or pathway that their identifiers have in BiGG, VMH, KEGG or MetaCyc, so a group may be only a fragment of its pathway.

Subsystems (reactions, genes):
- Reactions with no subsystem: 210, 122
- Transport: 47, 67
- Exchange and demand reactions: 47, 0
- Porphyrin and chlorophyll metabolism: 41, 30
- Purine metabolism: 31, 24
- Pyrimidine metabolism: 28, 24
- Phenylalanine, tyrosine and tryptophan biosynthesis: 19, 17
- Glycine, serine and threonine metabolism: 18, 14
- Lipopolysaccharide biosynthesis: 18, 4
- Cysteine and methionine metabolism: 17, 14
- Ubiquinone and other terpenoid-quinone biosynthesis: 15, 8
- Valine, leucine and isoleucine biosynthesis: 14, 10
- Glycolysis / Gluconeogenesis: 14, 15
- Methane metabolism: 14, 30
- Arginine and proline metabolism: 12, 8
- Pantothenate and CoA biosynthesis: 11, 9
- Alanine, aspartate and glutamate metabolism: 10, 15
- Histidine metabolism: 10, 12
- Terpenoid backbone biosynthesis: 10, 5
- Riboflavin metabolism: 9, 4
- Nicotinate and nicotinamide metabolism: 9, 6
- Lysine biosynthesis: 9, 5
- Amino sugar and nucleotide sugar metabolism: 8, 5
- Folate biosynthesis: 7, 3
- Citrate cycle (TCA cycle): 7, 8
- Thiamine metabolism: 6, 4
- Glutathione metabolism: 6, 6
- Pentose phosphate pathway: 5, 6
- Peptidoglycan biosynthesis: 4, 4
- Propanoate metabolism: 4, 1
- Biotin metabolism: 4, 4
- Streptomycin biosynthesis: 4, 2
- Valine, leucine and isoleucine degradation: 3, 1
- Vitamin B6 metabolism: 3, 3
- Pyruvate metabolism: 3, 3
- Nitrogen metabolism: 3, 8
- One carbon pool by folate: 3, 1
- D-Glutamine and D-glutamate metabolism: 3, 0
- Lysine degradation: 2, 1
- superpathway of chorismate metabolism: 2, 1
- D-Alanine metabolism: 2, 1
- Glycerolipid metabolism: 2, 1
- Glyoxylate and dicarboxylate metabolism: 2, 6
- long-chain fatty acid activation: 2, 1
- Pentose and glucuronate interconversions: 2, 2
- Fructose and mannose metabolism: 2, 3
- Fatty acid biosynthesis: 2, 2
- Phenylalanine metabolism: 2, 4
- Lipid A-core biosynthesis (E. coli K-12): 2, 0
- Taurine and hypotaurine metabolism: 2, 0
- beta-Alanine metabolism: 2, 1
- coenzyme M biosynthesis I: 2, 0
- Benzoate degradation: 1, 2
- Selenocompound metabolism: 1, 1
- Butanoate metabolism: 1, 1
- Carbon fixation in photosynthetic organisms: 1, 2
- superpathway of purine nucleotides de novo biosynthesis II: 1, 1
- superpathway of histidine, purine, and pyrimidine biosynthesis: 1, 2
- Synthesis and degradation of ketone bodies: 1, 1
- Galactose metabolism: 1, 1
- Polyketide sugar unit biosynthesis: 1, 1
- aerobic respiration I (cytochrome c): 1, 2
- enterobacterial common antigen biosynthesis: 1, 1
- rubber biosynthesis: 1, 1
- Carbon fixation pathways in prokaryotes: 1, 2
- (aminomethyl)phosphonate degradation: 1, 1
- aminopropanol phosphate biosynthesis II: 1, 0
- Tropane, piperidine and pyridine alkaloid biosynthesis: 1, 0
- Sulfur metabolism: 1, 1
- heptadecane biosynthesis: 1, 0
- L-lysine biosynthesis I: 1, 1
- L-isoleucine degradation I: 1, 1
- L-leucine degradation I: 1, 0
- Glycerophospholipid metabolism: 1, 0
- superpathway of (Kdo)2-lipid A biosynthesis: 1, 1
- ophiobolin F biosynthesis: 1, 1
- Fatty Acid Degradation: 1, 1
- Exchange: 1, 0
- glycolysis V (Pyrococcus): 1, 1
- mixed acid fermentation: 1, 1
- superpathway of branched chain amino acid biosynthesis: 1, 1
- Transport, extracellular: 1, 9

Biomass reaction GramNegativeBiomass auto biomass: 0.246697 L-Arginine + 0.00309647 CoA + 0.127801 L-Methionine + 35.5403 H2O + 0.427934 L-Alanine + 0.211073 L-Threonine + 0.00309647 NADP + 0.00309647 Mg + 0.00309647 Menaquinone_8 + 0.00309647 NAD + 0.00309647 Riboflavin + 40.1102 ATP + 0.200831 L-Aspartate + 0.50987 Glycine + 0.285438 L-Lysine + 0.179456 L-Serine + 0.00309647 Siroheme + 0.00309647 Fe2 + 0.0841036 CTP + 0.135407 GTP + 0.00309647 Putrescine + 0.00309647 Spermidine + 0.219088 L-Glutamate + 0.219088 L-Glutamine + 0.0214393 dATP + 0.0761465 L-Cysteine + 0.0214393 TTP + 0.375389 L-Leucine + 0.00309647 K + 0.00309647 S-Adenosyl-L-methionine + Protein_biosynthesis + 0.0908319 UTP + 0.120677 L-Tyrosine + DNA_replication + 0.00309647 Co2 + 0.200831 L-Asparagine + 0.00309647 FAD + 0.00309647 Ubiquinone-8 + 0.0250106 Bactoprenyl_diphosphate + 0.0472019 L-Tryptophan + 0.0106076 dCTP + 0.00309647 Pyridoxal_phosphate + 0.184355 L-Proline + 0.00309647 TPP + RNA_transcription + 0.241799 L-Isoleucine + 0.154519 L-Phenylalanine + 0.0106076 dGTP + 0.0792636 L-Histidine + 0.00309647 Cl- + 0.352233 L-Valine + 0.00309647 Sulfate + 0.00309647 2-Demethylmenaquinone_8 + 0.00309647 fe3 + 0.0250106 Peptidoglycan_polymer_n_subunits + 0.010648 Isoheptadecanoylcardiolipin_B._subtilis + 0.010648 Stearoylcardiolipin_B._subtilis + 0.010648 Diisoheptadecanoylphosphatidylethanolamine + 0.010648 Diisoheptadecanoylphosphatidylglycerol + 0.00309647 GSH + 0.010648 Dianteisoheptadecanoylphosphatidylethanolamine + 0.00309647 Ca2 + 0.010648 Dianteisoheptadecanoylphosphatidylglycerol + 0.00309647 5-Methyltetrahydrofolate + 0.00309647 Tetrahydrofolate + 0.0250106 core_oligosaccharide_lipid_A + 0.010648 Phosphatidylglycerol_dioctadecanoyl + 0.00309647 Calomide + 0.010648 Anteisoheptadecanoylcardiolipin_B._subtilis + 0.00309647 ACP + 0.010648 phosphatidylethanolamine_dioctadecanoyl + 0.00309647 10-Formyltetrahydrofolate + 0.00309647 Heme => 40 H + 39.9969 Phosphate + 40 ADP + 0.484612 PPi + 0.00309647 Dimethylbenzimidazole + 0.00309647 apo-ACP + Biomass + 0.0250106 Peptidoglycan_polymer_n-1_subunits + 0.00309647 Cobinamide